Arginine and proline metabolism in Sutterella parvirubra YIT 11816
Subsystem of EMBL GEMs Sutterella parvirubra YIT 11816, a genome-scale metabolic model of Sutterella parvirubra YIT 11816. It holds 25 reactions and 17 genes.
The model file names no subsystems; reactions are grouped by the subsystem or pathway that their identifiers have in BiGG, VMH, KEGG or MetaCyc, so a group may be only a fragment of its pathway.

1. Acetylornithine deacetylase, EC 3.5.1.16
   N2-Acetyl-L-ornithine + H2O => Acetate + Ornithine  (cytosol)
   Genes: WP_008543987.1

2. Ornithine carbamoyltransferase, EC 2.1.3.3
   Carbamoyl phosphate + Ornithine <=> L-Citrulline + H+ + Phosphate  (cytosol)
   Genes: WP_008540779.1

3. Argininosuccinate synthase, EC 6.3.4.5
   L-Aspartate + ATP + L-Citrulline => AMP + N(omega)-(L-Arginino)succinate + H+ + Diphosphate  (cytosol)
   Genes: WP_008542403.1 or WP_040763868.1

4. Argininosuccinate lyase, EC 4.3.2.1
   N(omega)-(L-Arginino)succinate <=> L-Arginine + Fumarate  (cytosol)
   Genes: WP_008542403.1 or WP_008542712.1 or WP_040763868.1

5. Ornithine Decarboxylase, EC 4.1.1.17
   H+ + Ornithine => CO2 + Putrescine  (cytosol)
   Genes: WP_008543548.1

6. Putrescine Transaminase, EC 2.6.1.82
   2-Oxoglutarate + Putrescine => 4-Aminobutanal + L-Glutamate  (cytosol)

7. Aminobutyraldehyde dehydrogenase, EC 1.2.1.3
   4-Aminobutanal + H2O + Nicotinamide adenine dinucleotide => 4-Aminobutanoate + 2 H+ + Nicotinamide adenine dinucleotide - reduced  (cytosol)
   Genes: WP_008543041.1

8. N-acetylglutamate synthase, EC 2.3.1.1
   Acetyl-CoA + L-Glutamate => N-Acetyl-L-glutamate + Coenzyme A + H+  (cytosol)

9. Acetylornithine transaminase, EC 2.6.1.11
   N2-Acetyl-L-ornithine + 2-Oxoglutarate <=> N-Acetyl-L-glutamate 5-semialdehyde + L-Glutamate  (cytosol)

10. N-acetylornithine deacetylase
   N-Acetyl-L-glutamate 5-semialdehyde + H2O => Acetate + L-Glutamate 5-semialdehyde  (cytosol)
   Genes: WP_008543987.1

11. L-glutamate 5-semialdehyde dehydratase (spontaneous)
   L-Glutamate 5-semialdehyde => 1-Pyrroline-5-carboxylate + H+ + H2O  (cytosol)
   Genes: none (spontaneous)

12. Pyrroline-5-carboxylate reductase, EC 1.5.1.2
   1-Pyrroline-5-carboxylate + 2 H+ + Nicotinamide adenine dinucleotide phosphate - reduced => Nicotinamide adenine dinucleotide phosphate + L-Proline  (cytosol)
   Genes: WP_008543029.1

13. Glutamate 5-kinase, EC 2.7.2.11
   ATP + L-Glutamate => ADP + L-Glutamate 5-phosphate  (cytosol)
   Genes: WP_008540941.1

14. Glutamate-5-semialdehyde dehydrogenase, EC 1.2.1.41
   L-Glutamate 5-phosphate + H+ + Nicotinamide adenine dinucleotide phosphate - reduced => L-Glutamate 5-semialdehyde + Nicotinamide adenine dinucleotide phosphate + Phosphate  (cytosol)
   Genes: WP_087943833.1

15. 2-keto-4-methylthiobutyrate transamination, EC 2.6.1.5, 2.6.1.57
   L-Glutamate + 2-keto-4-methylthiobutyrate => 2-Oxoglutarate + L-Methionine  (cytosol)
   Genes: WP_087943817.1

16. Spermidine synthase, EC 2.5.1.16
   S-Adenosylmethioninamine + Putrescine => 5-Methylthioadenosine + H+ + Spermidine  (cytosol)

17. 5  methylthioadenosine phosphorylase, EC 2.4.2.28
   5-Methylthioadenosine + Phosphate => Adenine + 5-Methylthio-5-deoxy-D-ribose 1-phosphate  (cytosol)
   Genes: WP_008543660.1

18. 5-methylthioribose-1-phosphate isomerase, EC 5.3.1.23
   5-Methylthio-5-deoxy-D-ribose 1-phosphate <=> 5-Methylthio-5-deoxy-D-ribulose 1-phosphate  (cytosol)
   Genes: WP_008542410.1

19. 5-Methylthio-5-deoxy-D-ribulose 1-phosphate dehydratase, EC 4.2.1.109
   5-Methylthio-5-deoxy-D-ribulose 1-phosphate => H2O + 2,3-diketo-5-methylthio-1-phosphopentane  (cytosol)

20. 2,3-diketo-5-methylthio-1-phosphopentane degradation reaction
   H2O + O2 + 2,3-diketo-5-methylthio-1-phosphopentane => Formate + 2 H+ + Phosphate + 2-keto-4-methylthiobutyrate  (cytosol)

21. Adenosylmethionine decarboxylase, EC 4.1.1.50
   S-Adenosyl-L-methionine + H+ => S-Adenosylmethioninamine + CO2  (cytosol)

22. Aminopeptidase (pro-gly)
   H2O + L-Prolinylglycine => Glycine + L-Proline  (cytosol)
   Genes: WP_008541434.1

23. Carbamoyl-phosphate synthase (glutamine-hydrolysing), EC 6.3.5.5
   2 ATP + L-Glutamine + H2O + Bicarbonate => 2 ADP + Carbamoyl phosphate + L-Glutamate + 2 H+ + Phosphate  (cytosol)
   Genes: WP_008540777.1 or WP_008540778.1 or (WP_008540777.1 and WP_008540778.1)

24. Succinate-semialdehyde dehydrogenase (NAD), EC 1.2.1.24
   H2O + Nicotinamide adenine dinucleotide + Succinic semialdehyde => 2 H+ + Nicotinamide adenine dinucleotide - reduced + Succinate  (cytosol)
   Genes: WP_008542790.1

25. Succinate-semialdehyde dehydrogenase (NADP), EC 1.2.1.79
   H2O + Nicotinamide adenine dinucleotide phosphate + Succinic semialdehyde => 2 H+ + Nicotinamide adenine dinucleotide phosphate - reduced + Succinate  (cytosol)
   Genes: WP_008543041.1

Genes: WP_008543041.1, WP_008543987.1, WP_008541434.1, WP_008542403.1, WP_008542712.1, WP_040763868.1, WP_008540777.1, WP_008540778.1, WP_087943833.1, WP_008540941.1, WP_008543660.1, WP_008542410.1, WP_008540779.1, WP_008543548.1, WP_008543029.1, WP_008542790.1, WP_087943817.1